MD3 (SystemsBioinformatics/pub-data): MetaDraft reactions usr-iHN637
Organism: Lactiplantibacillus plantarum WCFS1
58 reactions and 36 genes.

- H+ [extracellular space] + L-Serine [extracellular space] <=> H+ [cytosol] + L-Serine [cytosol]. L serine reversible transport via proton symport, encoded by lp_0120 or lp_2240. MetaNetX MNXR104352.
- C'-(3-Indolyl)-glycerol 3-phosphate + L-Serine => Glyceraldehyde 3-phosphate + H2O + L-Tryptophan in the cytosol. Tryptophan synthase (indoleglycerol phosphate) (EC 4.2.1.20), encoded by lp_1658. KEGG R02722; MetaNetX MNXR104343.
- L-Rhamnulose 1-phosphate <=> Dihydroxyacetone phosphate + L-Lactaldehyde in the cytosol. Rhamnulose-1-phosphate aldolase (EC 4.1.2.19), encoded by lp_3592. KEGG R02263; MetaNetX MNXR104043.
- H+ + NADH + Trans-Dec-2-enoyl-[acyl-carrier protein] => Decanoyl-ACP (n-C10:0ACP) + NAD+ in the cytosol. Enoyl-[acyl-carrier-protein] reductase (NADH) (n-C10:0) (EC 2.3.1.-), encoded by lp_0912. MetaNetX MNXR97845.
- H+ + NADH + Trans-3-cis-7-myristoleoyl-[acyl-carrier protein] => NAD+ + Cis-tetradec-7-enoyl-[acyl-carrier protein] (n-C14:1) in the cytosol. Enoyl-[acyl-carrier-protein] reductase (NADH) (n-C14:1) (EC 1.3.1.9), encoded by lp_0912. MetaNetX MNXR97853.
- CTP + H+ + 1,2-ditetradecanoyl-sn-glycerol 3-phosphate => CDP-1,2-ditetradecanoylglycerol + Diphosphate in the cytosol. CDP-diacylglycerol synthetase (n-C14:0) (EC 2.7.7.41), encoded by lp_1380. MetaNetX MNXR97155.
- Allantoin [extracellular space] + H+ [extracellular space] <=> Allantoin [cytosol] + H+ [cytosol]. Allantoin transport in via proton symport, encoded by lp_3374. MetaNetX MNXR95770.
- H+ + NADH + Trans-Hexadec-2-enoyl-[acyl-carrier protein] => NAD+ + Palmitoyl-ACP (n-C16:0ACP) in the cytosol. Enoyl-[acyl-carrier-protein] reductase (NADH) (n-C16:0) (EC 1.3.1.9), encoded by lp_0912. MetaNetX MNXR97855.
- Glycerol 3-phosphate + Palmitoyl-ACP (n-C16:0ACP) => 1-hexadecanoyl-sn-glycerol 3-phosphate + Acyl carrier protein in the cytosol. Glycerol-3-phosphate acyltransferase (C16:0) (EC 2.3.1.15), encoded by lp_1842. MetaNetX MNXR99857.
- Acyl carrier protein + Malonyl CoA <=> CoA + Malonyl-[acyl-carrier protein] in the cytosol. Malonyl-CoA-ACP transacylase (EC 2.3.1.-, 2.3.1.0, 2.3.1.39, 2.3.1.85, 2.3.1.86), encoded by lp_1672. KEGG R01626; MetaNetX MNXR101421.
- Acyl carrier protein + Acetyl-CoA <=> Acetyl-ACP + CoA in the cytosol. Acetyl-CoA ACP transacylase (EC 2.3.1.-, 2.3.1.179, 2.3.1.180, 2.3.1.38, 2.3.1.41, 2.3.1.85, 2.3.1.86), encoded by lp_1629. KEGG R01624; MetaNetX MNXR95376.
- ATP + Dihydroxyacetone => ADP + Dihydroxyacetone phosphate + H+ in the cytosol. Dihydroxyacetone kinase (EC 2.7.1.29), encoded by lp_1103. KEGG R01011; MetaNetX MNXR97361.
- 2 H+ [extracellular space] + Sodium [cytosol] => 2 H+ [cytosol] + Sodium [extracellular space]. Sodium proton antiporter (H:NA is 2), encoded by lp_2608. MetaNetX MNXR101915.
- H2O + 1-(5-Phosphoribosyl)-AMP => 1-(5-Phosphoribosyl)-5-[(5-phosphoribosylamino)methylideneamino]imidazole-4-carboxamide in the cytosol. Phosphoribosyl-AMP cyclohydrolase (EC 3.5.4.19), encoded by lp_2553. KEGG R04037; MetaNetX MNXR103154.
- S-Ribosyl-L-homocysteine => 4,5-dihydroxy-2,3-pentanedione + L-Homocysteine in the cytosol. S-ribosylhomocysteine cleavage enzyme (EC 4.4.1.21), encoded by lp_0774. KEGG R01291; MetaNetX MNXR104026.
- Hydrogen sulfide + O-Succinyl-L-homoserine <=> H+ + L-Homocysteine + Succinate in the cytosol. O-succinylhomoserine lyase (H2S) (EC 2.5.1.-, 2.5.1.48), encoded by lp_2536. KEGG R01288; MetaNetX MNXR104382.
- 16 ATP + 4 Ferredoxin (reduced form 4:2) + 16 H2O + Nitrogen => 16 ADP + 4 Ferredoxin (oxidized form 4:2) + Hydrogen + 6 H+ + 2 Ammonium + 16 Phosphate in the cytosol. Nitrogenase, encoded by lp_2315. MetaNetX MNXR101963.
- Hydrogen [cytosol] + 2 H+ [cytosol] + Menaquinone 8 [cytosol] => 2 H+ [extracellular space] + Menaquinol 8 [cytosol]. Hydrogenase (menaquinone8: 2 protons), encoded by lp_2926. MetaNetX MNXR100754.
- H+ + NADH + Trans-Hex-2-enoyl-[acyl-carrier protein] => Hexanoyl-ACP (n-C6:0ACP) + NAD+ in the cytosol. Enoyl-[acyl-carrier-protein] reductase (NADH) (n-C6:0) (EC 2.3.1.-), encoded by lp_0912. MetaNetX MNXR97865.
- C'-(3-Indolyl)-glycerol 3-phosphate => Glyceraldehyde 3-phosphate + Indole in the cytosol. Tryptophan synthase (indoleglycerol phosphate) (EC 4.1.2.8, 4.2.1.20), encoded by lp_1658. KEGG R02340; MetaNetX MNXR99889.
- D-Alanine [extracellular space] + H+ [extracellular space] <=> D-Alanine [cytosol] + H+ [cytosol]. D-alanine transport via proton symport, encoded by lp_3339. MetaNetX MNXR97135.
- H+ + NADH + Trans-3-cis-9-palmitoleoyl-[acyl-carrier protein] => Cis-hexadec-9-enoyl-[acyl-carrier protein] (n-C16:1) + NAD+ in the cytosol. Enoyl-[acyl-carrier-protein] reductase (NADH) (n-C16:1) (EC 1.3.1.9), encoded by lp_0912. MetaNetX MNXR97857.
- Glycerol 3-phosphate + Cis-hexadec-9-enoyl-[acyl-carrier protein] (n-C16:1) => 1-hexadec-9-enoyl-sn-glycerol 3-phosphate + Acyl carrier protein in the cytosol. Glycerol-3-phosphate acyltransferase (C16:1) (EC 2.3.1.15), encoded by lp_1842. MetaNetX MNXR99859.
- D-4'-Phosphopantothenate + CTP + L-Cysteine => N-((R)-4-Phosphopantothenoyl)-L-cysteine + CMP + H+ + Diphosphate in the cytosol. Phosphopantothenate-cysteine ligase (EC 6.3.2.5), encoded by lp_1614. KEGG R04231; MetaNetX MNXR103119.
- N-((R)-4-Phosphopantothenoyl)-L-cysteine + H+ => CO2 + Pantetheine 4'-phosphate in the cytosol. Phosphopantothenoylcysteine decarboxylase (EC 4.1.1.36), encoded by lp_1614. KEGG R03269; MetaNetX MNXR103098.
- H+ [extracellular space] + Riboflavin [extracellular space] => H+ [cytosol] + Riboflavin [cytosol]. Riboflavin transport in via proton symport, encoded by lp_1887. MetaNetX MNXR104030.
- H+ + NADH + Trans-Oct-2-enoyl-[acyl-carrier protein] => NAD+ + Octanoyl-ACP (n-C8:0ACP) in the cytosol. Enoyl-[acyl-carrier-protein] reductase (NADH) (n-C8:0) (EC 2.3.1.-), encoded by lp_0912. MetaNetX MNXR97867.
- CTP + H+ + 1,2-didodecanoyl-sn-glycerol 3-phosphate => CDP-1,2-didodecanoylglycerol + Diphosphate in the cytosol. CDP-diacylglycerol synthetase (n-C12:0) (EC 2.7.7.41), encoded by lp_1380. MetaNetX MNXR97154.
- H+ + NADH + Trans-octadec-2-enoyl-[acyl-carrier protein] => NAD+ + Octadecanoyl-ACP (n-C18:0ACP) in the cytosol. Enoyl-[acyl-carrier-protein] reductase (NADH) (n-C18:0) (EC 1.3.1.9), encoded by lp_0912. MetaNetX MNXR97859.
- Glycerol 3-phosphate + Octadecanoyl-ACP (n-C18:0ACP) => 1-octadecanoyl-sn-glycerol 3-phosphate + Acyl carrier protein in the cytosol. Glycerol-3-phosphate acyltransferase (C18:0) (EC 2.3.1.15), encoded by lp_1842. MetaNetX MNXR99860.
- H+ + NADH + Trans-Dodec-2-enoyl-[acyl-carrier protein] => Dodecanoyl-ACP (n-C12:0ACP) + NAD+ in the cytosol. Enoyl-[acyl-carrier-protein] reductase (NADH) (n-C12:0) (EC 2.3.1.-), encoded by lp_0912. MetaNetX MNXR97847.
- Dodecanoyl-ACP (n-C12:0ACP) + Glycerol 3-phosphate => 1-dodecanoyl-sn-glycerol 3-phosphate + Acyl carrier protein in the cytosol. Glycerol-3-phosphate acyltransferase (C12:0) (EC 2.3.1.15), encoded by lp_1629. MetaNetX MNXR99854.
- Glycine [extracellular space] + H+ [extracellular space] => Glycine [cytosol] + H+ [cytosol]. Glycine reversible transport via proton symport, encoded by lp_0120 or lp_2240. MetaNetX MNXR100368.
- CTP + H+ + 1,2-dihexadec-9-enoyl-sn-glycerol 3-phosphate => CDP-1,2-dihexadec-9-enoylglycerol + Diphosphate in the cytosol. CDP-diacylglycerol synthetase (n-C16:1) (EC 2.7.7.41), encoded by lp_1380. MetaNetX MNXR97159.
- CTP + H+ + 1,2-dihexadecanoyl-sn-glycerol 3-phosphate => CDP-1,2-dihexadecanoylglycerol + Diphosphate in the cytosol. CDP-diacylglycerol synthetase (n-C16:0) (EC 2.7.7.41), encoded by lp_1380. MetaNetX MNXR97157.
- H+ + NADH + Trans-3-cis-5-dodecenoyl-[acyl-carrier protein] => Cis-dodec-5-enoyl-[acyl-carrier protein] (n-C12:1) + NAD+ in the cytosol. Enoyl-[acyl-carrier-protein] reductase (NADH) (n-C12:1) (EC 1.3.1.9), encoded by lp_0912. MetaNetX MNXR97849.
- Biotin [extracellular space] + H+ [extracellular space] => Biotin [cytosol] + H+ [cytosol]. Biotin uptake, encoded by lp_0336. MetaNetX MNXR96334.
- H+ [extracellular space] + D-Lactate [extracellular space] <=> H+ [cytosol] + D-Lactate [cytosol]. D lactate transport via proton symport, encoded by lp_1814. MetaNetX MNXR97838.
- D-Lactate + NAD+ <=> H+ + NADH + Pyruvate in the cytosol. D-lactate dehydrogenase (EC 1.1.1.28), encoded by lp_2057. KEGG R00704; MetaNetX MNXR101037.
- CoA + Pyruvate <=> Acetyl-CoA + Formate in the cytosol. Pyruvate formate lyase (EC 2.3.1.54), encoded by lp_3313 and lp_3314. KEGG R00212; MetaNetX MNXR102514.
- Acetyl-CoA + L-Homoserine <=> O Acetyl L homoserine + CoA in the cytosol. Homoserine O trans acetylase (EC 2.3.1.31), encoded by lp_2536. KEGG R01776; MetaNetX MNXR100736.
- O Acetyl L homoserine + Hydrogen sulfide => Acetate + H+ + L-Homocysteine in the cytosol. O acetylhomoserine  thiol  lyase (EC 2.5.1.49), encoded by lp_2536. KEGG R01287; MetaNetX MNXR95631.
- H+ + NADH + Trans-Tetradec-2-enoyl-[acyl-carrier protein] => Myristoyl-ACP (n-C14:0ACP) + NAD+ in the cytosol. Enoyl-[acyl-carrier-protein] reductase (NADH) (n-C14:0) (EC 2.3.1.-), encoded by lp_0912. MetaNetX MNXR97851.
- Glycerol 3-phosphate + Myristoyl-ACP (n-C14:0ACP) => 1-tetradecanoyl-sn-glycerol 3-phosphate + Acyl carrier protein in the cytosol. Glycerol-3-phosphate acyltransferase (C14:0) (EC 2.3.1.15), encoded by lp_1629. MetaNetX MNXR99855.
- L-Malate + NAD+ => CO2 + NADH + Pyruvate in the cytosol. Malic enzyme (NAD) (EC 1.1.1.38, 1.1.1.39), encoded by lp_1105. KEGG R00214; MetaNetX MNXR101446.
- H+ + NADH + Trans-3-cis-11-vacceoyl-[acyl-carrier protein] => NAD+ + Cis-octadec-11-enoyl-[acyl-carrier protein] (n-C18:1) in the cytosol. Enoyl-[acyl-carrier-protein] reductase (NADH) (n-C18:1) (EC 1.3.1.9), encoded by lp_0912. MetaNetX MNXR97861.
- Glycerol 3-phosphate + Cis-octadec-11-enoyl-[acyl-carrier protein] (n-C18:1) => 1-octadec-11-enoyl-sn-glycerol 3-phosphate + Acyl carrier protein in the cytosol. Glycerol-3-phosphate acyltransferase (C18:1) (EC 2.3.1.15), encoded by lp_1629. MetaNetX MNXR99862.
- Chorismate + Ammonium => Anthranilate + H2O + H+ + Pyruvate in the cytosol. Anthranilate synthase 2 (EC 4.1.3.27), encoded by lp_1653. KEGG R00985; MetaNetX MNXR95844.
- But-2-enoyl-[acyl-carrier protein] + H+ + NADH => Butyryl-ACP (n-C4:0ACP) + NAD+ in the cytosol. Enoyl-[acyl-carrier-protein] reductase (NADH) (n-C4:0) (EC 2.3.1.-), encoded by lp_0912. MetaNetX MNXR97863.
- L-Glutamine + 5-[(5-phospho-1-deoxyribulos-1-ylamino)methylideneamino]-1-(5-phosphoribosyl)imidazole-4-carboxamide => 5-Amino-1-(5-Phospho-D-ribosyl)imidazole-4-carboxamide + D-erythro-1-(Imidazol-4-yl)glycerol 3-phosphate + L-Glutamate + H+ in the cytosol. Imidazole-glycerol-3-phosphate synthase (EC 2.4.2.-, 4.1.3.-), encoded by lp_2554. KEGG R04558; MetaNetX MNXR100811.
- D-erythro-1-(Imidazol-4-yl)glycerol 3-phosphate => H2O + 3-(Imidazol-4-yl)-2-oxopropyl phosphate in the cytosol. Imidazoleglycerol-phosphate dehydratase (EC 4.2.1.19), encoded by lp_2558. KEGG R03457; MetaNetX MNXR100813.
- L-Glutamate + H2O + NADP+ <=> 2-Oxoglutarate + H+ + NADPH + Ammonium in the cytosol. Glutamate dehydrogenase (NADP) (EC 1.4.1.13, 1.4.1.3, 1.4.1.4), encoded by lp_1169. KEGG R00248; MetaNetX MNXR100086.
- Chorismate + L-Glutamine => Anthranilate + L-Glutamate + H+ + Pyruvate in the cytosol. Anthranilate synthase (EC 4.1.3.27), encoded by lp_1652. KEGG R00986; MetaNetX MNXR95843.
- H+ [extracellular space] + D-Serine [extracellular space] <=> H+ [cytosol] + D-Serine [cytosol]. D-serine transport via proton symport, encoded by lp_3339. MetaNetX MNXR97798.
- Citrate => Acetate + Oxaloacetate in the cytosol. Citrate lyase (EC 4.1.3.6), encoded by lp_1109 and lp_1107 and lp_1108. KEGG R00362; MetaNetX MNXR96731.
- 2-Oxobutanoate + CoA => Formate + Propanoyl-CoA in the cytosol. 2-Oxobutanoate formate lyase (EC 2.3.1.-, 2.3.1.54), encoded by lp_2598 or lp_2596. KEGG R06987; MetaNetX MNXR102135.
- CTP + H+ + 1,2-dioctadec-11-enoyl-sn-glycerol 3-phosphate => CDP-1,2-dioctadec-11-enoylglycerol + Diphosphate in the cytosol. CDP-diacylglycerol synthetase (n-C18:1) (EC 2.7.7.41), encoded by lp_1380. MetaNetX MNXR97161.
- CTP + H+ + 1,2-dioctadecanoyl-sn-glycerol 3-phosphate => CDP-1,2-dioctadecanoylglycerol + Diphosphate in the cytosol. CDP-diacylglycerol synthetase (n-C18:0) (EC 2.7.7.41), encoded by lp_1380. MetaNetX MNXR97160.

Genes: lp_0120, lp_2240, lp_3592, lp_0912, lp_1380, lp_3374, lp_1103, lp_2608, lp_1169, lp_2553, lp_0774, lp_2315, lp_1629, lp_1672, lp_2926, lp_1658, lp_2057, lp_3339, lp_1842, lp_1614, lp_1887, lp_2536, lp_2558, lp_0336, lp_3313, lp_3314, lp_1814, lp_1105, lp_1653, lp_2554, lp_1652, lp_1109, lp_1107, lp_1108, lp_2598, lp_2596